One subsystem of KBase model GCF_000445425.4, a genome-scale metabolic model of Borrelia miyamotoi LB-2001: 31 reactions and 15 genes.
The model file names no subsystems; reactions are grouped by the subsystem or pathway that their identifiers have in BiGG, VMH, KEGG or MetaCyc, so a group may be only a fragment of its pathway.

reaction | equation | compartment | EC | gene rule | PMID
ATP:CMP phosphotransferase | ATP + CMP + H+ <-> ADP + CDP | cytosol | 2.7.4.14, 2.7.4.25 | I871_RS04065 and I871_RS00625 | -
ATP:CDP phosphotransferase | ATP + CDP <-> ADP + CTP | cytosol | 2.7.4.6 | I871_RS02280 | -
UTP:ammonia ligase(ADP-forming) | ATP + NH3 + UTP <-> ADP + Phosphate + CTP + 2 H+ | cytosol | 6.3.4.2 | I871_RS02820 | -
2'-Deoxyuridine 5'-triphosphate:oxydized-thioredoxin 2'-oxidoreductase | CTP + trdrd -> H2O + dCTP + trdox | cytosol | 1.17.4.2 | - | -
ATP:dCDP phosphotransferase | ATP + dCDP <-> ADP + dCTP | cytosol | 2.7.4.6 | I871_RS02280 | -
NADPH:oxidized-thioredoxin oxidoreductase | NADPH + H+ + trdox <-> NADP + trdrd | cytosol | 1.6.4.5, 1.8.1.9 | I871_RS02530 | -
ATP:dCMP phosphotransferase | ATP + H+ + dCMP <-> ADP + dCDP | cytosol | 2.7.4.14, 2.7.4.25 | I871_RS04065 and I871_RS00625 | -
ITP:cytidine 5'-phosphotransferase | ITP + Cytidine <-> CMP + H+ + IDP | cytosol | 2.7.1.48 | I871_RS04065 and I871_RS00625 | -
ITP:uridine 5'-phosphotransferase | ITP + Uridine <-> H+ + IDP + UMP | cytosol | 2.7.1.48 | I871_RS00070 | -
GTP:uridine 5'-phosphotransferase | GTP + Uridine <-> GDP + H+ + UMP | cytosol | 2.7.1.48 | I871_RS00070 | -
ATP:uridine 5'-phosphotransferase | ATP + Uridine <-> ADP + H+ + UMP | cytosol | 2.7.1.48 | I871_RS00070 | -
GTP:cytidine 5'-phosphotransferase | GTP + Cytidine <-> GDP + CMP + H+ | cytosol | 2.7.1.-, 2.7.1.48 | I871_RS00070 | -
uracil hydro-lyase (adding D-ribose 5-phosphate;pseudouridine-5'-phosphate-forming) | Uracil + ribose-5-phosphate -> H2O + Pseudouridine 5'-phosphate | cytosol | 3.2.-.-, 4.2.1.70 | (I871_RS03990 and I871_RS00055) or (I871_RS00630 and I871_RS04045 and I871_RS00085) | -
ATP:dUDP phosphotransferase | ATP + dUDP <-> ADP + dUTP | cytosol | 2.7.4.6 | I871_RS02280 | -
P1,P4-bis(5'-uridyl)-tetraphosphate uridylohydrolase | H2O + UppppU -> UTP + H+ + UMP | cytosol | 3.6.1.17 | I871_RS01820 | -
UTP:L-glutamine amido-ligase (ADP-forming) | H2O + ATP + L-Glutamine + UTP -> ADP + Phosphate + L-Glutamate + CTP + 2 H+ | cytosol | 6.3.4.2 | I871_RS02820 | -
UTP:cytidine 5'-phosphotransferase | UTP + Cytidine <-> UDP + CMP + H+ | cytosol | 2.7.1.48 | I871_RS00070 | -
ATP:UDP phosphotransferase | ATP + UDP <-> ADP + UTP | cytosol | 2.7.4.6 | I871_RS02280 | -
ATP:cytidine 5'-phosphotransferase | ATP + Cytidine <-> ADP + CMP + H+ | cytosol | 2.7.1.-, 2.7.1.213, 2.7.1.48 | I871_RS00070 | -
ATP:thymidine 5'-phosphotransferase | ATP + Thymidine <-> ADP + H+ + dTMP | cytosol | 2.7.1.21 | I871_RS03930 | -
ATP:dTMP phosphotransferase | ATP + H+ + dTMP <-> ADP + dTDP | cytosol | 2.7.4.12, 2.7.4.13, 2.7.4.9 | I871_RS03940 | -
ATP:dTDP phosphotransferase | ATP + dTDP <-> ADP + TTP | cytosol | 2.7.4.6 | I871_RS02280 | -
Deoxycytidine aminohydrolase | H2O + H+ + Deoxycytidine -> NH3 + Deoxyuridine | cytosol | 3.5.4.14, 3.5.4.5 | I871_RS03015 | -
ATP:deoxyuridine 5'-phosphotransferase | ATP + Deoxyuridine <-> ADP + H+ + dUMP | cytosol | 2.7.1.21 | I871_RS03930 | -
5,10-methylenetetrahydrofolate,NADPH:dUMP C-methyltransferase | 5-10-Methylenetetrahydrofolate + dUMP + FADH2 -> FAD + H+ + Tetrahydrofolate + dTMP | cytosol | 2.1.1.148 | - | -
Cytidine aminohydrolase | H2O + H+ + Cytidine -> NH3 + Uridine | cytosol | 3.5.4.5 | I871_RS03015 | -
Carbamoyl-phosphate:L-aspartate carbamoyltransferase | L-Aspartate + Carbamoylphosphate -> Phosphate + H+ + N-Carbamoyl-L-aspartate | cytosol | 2.1.3.2 | - | -
(S)-Dihydroorotate amidohydrolase | H+ + N-Carbamoyl-L-aspartate -> H2O + S-Dihydroorotate | cytosol | 3.5.2.3 | - | -
(S)-dihydroorotate:fumarate oxidoreductase | O2 + S-Dihydroorotate -> H2O2 + Orotate | cytosol | 1.3.3.1, 1.3.98.1 | - | -
Orotidine-5'-phosphate:diphosphate phospho-alpha-D-ribosyl-transferase | PRPP + Orotate -> PPi + H+ + Orotidylic acid | cytosol | 2.4.2.10 | - | -
orotidine-5'-phosphate carboxy-lyase (UMP-forming) | H+ + Orotidylic acid -> CO2 + UMP | cytosol | 4.1.1.23 | - | -

Genes: I871_RS04065, I871_RS00625, I871_RS02280, I871_RS00070, I871_RS03930, I871_RS03990, I871_RS00055, I871_RS00630, I871_RS04045, I871_RS00085, I871_RS02820, I871_RS01820, I871_RS03015, I871_RS03940, I871_RS02530

Subsystem: Pyrimidine metabolism